One subsystem of 644 (emmaatlls/git_repository_emma), a genome-scale metabolic model of an organism or community that the file does not name: 3 reactions and 4 genes.
The model file names no subsystems; reactions are grouped by the subsystem or pathway that their identifiers have in BiGG, VMH, KEGG or MetaCyc, so a group may be only a fragment of its pathway.

1. Cellulose synthase  UDP forming
   H2O [cytosol] + 4 UDPglucose [cytosol] → Cellulose (n=4 repeating units) [periplasm] + 4 H+ [cytosol] + 4 UDP [cytosol]
   Genes: JMCDPC_00272 and JMCDPC_00273 and JMCDPC_00274

2. Endo 1 4 D glucanase cellolose
   Cellulose (n=4 repeating units) + H2O → 2 Cellobiose  (periplasm)
   Genes: JMCDPC_04036

3. Beta glucosidase  periplasmic
   Cellobiose + H2O → 2 D-Glucose  (periplasm)

Genes: JMCDPC_04036, JMCDPC_00272, JMCDPC_00273, JMCDPC_00274

Subsystem: Cell Envelope Biosynthesis, Cellulose Metabolism